One subsystem of 1598147.0 (lanl/friendlyNets), a genome-scale metabolic model of Planococcus faecalis: 4 reactions and 5 genes.
The model file names no subsystems; reactions are grouped by the subsystem or pathway that their identifiers have in BiGG, VMH, KEGG or MetaCyc, so a group may be only a fragment of its pathway.

1. dTTP:alpha-D-glucose-1-phosphate thymidylyltransferase, EC 2.7.7.24
   Glucose-1-phosphate + TTP => PPi + dTDPglucose  (cytosol)
   Genes: WP_078080630.1

2. dTDPglucose 4,6-hydro-lyase, EC 4.2.1.46
   dTDPglucose => dTDP-4-oxo-6-deoxy-D-glucose + H2O  (cytosol)
   Genes: WP_071154221.1 or WP_071153319.1

3. 1D-myo-Inositol 3-phosphate phosphohydrolase, EC 3.1.3.25
   Inositol 3-phosphate + H2O => Phosphate + L-Inositol  (cytosol)
   Genes: WP_078080578.1

4. ATP:D-glucose 6-phosphotransferase, EC 2.7.1.1, 2.7.1.2
   ATP + D-Glucose => ADP + H+ + D-glucose-6-phosphate  (cytosol)
   Genes: WP_071153970.1

Subsystem: Streptomycin biosynthesis